# 2-Oxocarboxylic acid metabolism - Vibrio kanaloae
KEGG pathway vka01210
Organism: Vibrio kanaloae (Prokaryotes > Bacteria > other Gammaproteobacteria > Vibrio)
The steps and any description are KEGG's general ones. This genome's genes are matched to them by orthology.
Class: Pathway map

[Valine/isoleucine biosynthesis, pyruvate => valine / 2-oxobutanoate => isoleucine (module M00019, complete in this genome)]
1) Pyruvate => (S)-2-Acetolactate. (S)-2-Acetolactate + CO2 <=> 2 Pyruvate (R00226, EC 2.2.1.6). Catalysed by acetolactate synthase I/II/III large subunit: BTD91_04470, BTD91_06385; acetolactate synthase I/III small subunit: ilvN (BTD91_04465); acetolactate synthase II small subunit: ilvM (BTD91_06380).
2) (S)-2-Acetolactate <=> 3-Hydroxy-3-methyl-2-oxobutanoic acid (R05071, EC 1.1.1.86). Catalysed by ketol-acid reductoisomerase: ilvC (BTD91_06085).
3) 3-Hydroxy-3-methyl-2-oxobutanoic acid => (R)-2,3-Dihydroxy-3-methylbutanoate. (R)-2,3-Dihydroxy-3-methylbutanoate + NADP+ <=> 3-Hydroxy-3-methyl-2-oxobutanoic acid + NADPH + H+ (R04440, EC 1.1.1.86). Catalysed by ketol-acid reductoisomerase: ilvC.
Alternative to steps 2-3: (S)-2-Acetolactate => (R)-2,3-Dihydroxy-3-methylbutanoate. (R)-2,3-Dihydroxy-3-methylbutanoate + NADP+ <=> (S)-2-Acetolactate + NADPH + H+ (R04439, EC 1.1.1.86). Catalysed by ketol-acid reductoisomerase: ilvC.
4) (R)-2,3-Dihydroxy-3-methylbutanoate => 3-Methyl-2-oxobutanoic acid. (R)-2,3-Dihydroxy-3-methylbutanoate <=> 3-Methyl-2-oxobutanoic acid + H2O (R04441, EC 4.2.1.9). Catalysed by dihydroxy-acid dehydratase: ilvD (BTD91_06370).
5) 3-Methyl-2-oxobutanoic acid <=> L-Valine. L-Valine + 2-Oxoglutarate <=> 3-Methyl-2-oxobutanoic acid + L-Glutamate (R01214, EC 2.6.1.42). Catalysed by branched-chain amino acid aminotransferase: BTD91_06375.
6) New starting compound: 2-Oxobutanoate => (S)-2-Aceto-2-hydroxybutanoate. Pyruvate + 2-Oxobutanoate <=> (S)-2-Aceto-2-hydroxybutanoate + CO2 (R08648, EC 2.2.1.6). Catalysed by acetolactate synthase I/II/III large subunit: BTD91_04470, BTD91_06385; acetolactate synthase I/III small subunit: ilvN; acetolactate synthase II small subunit: ilvM.
7) (S)-2-Aceto-2-hydroxybutanoate <=> (R)-3-Hydroxy-3-methyl-2-oxopentanoate (R05069, EC 1.1.1.86). Catalysed by ketol-acid reductoisomerase: ilvC.
8) (R)-3-Hydroxy-3-methyl-2-oxopentanoate => (R)-2,3-Dihydroxy-3-methylpentanoate. (R)-2,3-Dihydroxy-3-methylpentanoate + NADP+ <=> (R)-3-Hydroxy-3-methyl-2-oxopentanoate + NADPH + H+ (R05068, EC 1.1.1.86). Catalysed by ketol-acid reductoisomerase: ilvC.
9) (R)-2,3-Dihydroxy-3-methylpentanoate => (S)-3-Methyl-2-oxopentanoic acid. (R)-2,3-Dihydroxy-3-methylpentanoate <=> (S)-3-Methyl-2-oxopentanoic acid + H2O (R05070, EC 4.2.1.9). Catalysed by dihydroxy-acid dehydratase: ilvD.
10) (S)-3-Methyl-2-oxopentanoic acid <=> L-Isoleucine. L-Isoleucine + 2-Oxoglutarate <=> (S)-3-Methyl-2-oxopentanoic acid + L-Glutamate (R02199, EC 2.6.1.42). Catalysed by branched-chain amino acid aminotransferase: BTD91_06375.

[Citrate cycle, first carbon oxidation, oxaloacetate => 2-oxoglutarate (module M00010, complete in this genome)]
1) Oxaloacetate + Acetyl-CoA => Citrate. Citrate + CoA <=> Acetyl-CoA + H2O + Oxaloacetate (R00351, EC 2.3.3.1, 2.3.3.5). Catalysed by citrate synthase: BTD91_02230; 2-methylcitrate synthase: prpC (BTD91_00070).
2) Citrate => Isocitrate. Citrate <=> cis-Aconitate + H2O (R01325, EC 4.2.1.3). Catalysed by aconitate hydratase 2 / 2-methylisocitrate dehydratase: acnB (BTD91_09205); aconitate hydratase A / 2-methylisocitrate dehydratase: acnA (BTD91_19010). Then: Isocitrate <=> cis-Aconitate + H2O (R01900, EC 4.2.1.3). Catalysed by aconitate hydratase 2 / 2-methylisocitrate dehydratase: acnB; aconitate hydratase A / 2-methylisocitrate dehydratase: acnA. Alternatively: Citrate <=> Isocitrate (R01324, EC 4.2.1.3). Catalysed by aconitate hydratase 2 / 2-methylisocitrate dehydratase: acnB; aconitate hydratase A / 2-methylisocitrate dehydratase: acnA.
3) Isocitrate => 2-Oxoglutarate. Isocitrate + NADP+ <=> Oxalosuccinate + NADPH + H+ (R01899, EC 1.1.1.42). Catalysed by isocitrate dehydrogenase: BTD91_01240. Then: Oxalosuccinate <=> 2-Oxoglutarate + CO2 (R00268, EC 1.1.1.42). Catalysed by isocitrate dehydrogenase: BTD91_01240. Alternatively: Isocitrate + NADP+ <=> 2-Oxoglutarate + CO2 + NADPH + H+ (R00267, EC 1.1.1.42). Catalysed by isocitrate dehydrogenase: BTD91_01240.

[Ornithine biosynthesis, glutamate => ornithine (module M00028, complete in this genome)]
1) L-Glutamate => N-Acetyl-L-glutamate. Acetyl-CoA + L-Glutamate <=> CoA + N-Acetyl-L-glutamate (R00259, EC 2.3.1.1). Catalysed by argininosuccinate lyase / amino-acid N-acetyltransferase: argH (BTD91_07570); amino-acid N-acetyltransferase: argA (BTD91_09895); N-acetylglutamate synthase: BTD91_13360.
2) N-Acetyl-L-glutamate => N-Acetyl-L-glutamate 5-phosphate. ATP + N-Acetyl-L-glutamate <=> ADP + N-Acetyl-L-glutamate 5-phosphate (R02649, EC 2.7.2.8). Catalysed by acetylglutamate kinase: argB (BTD91_07560).
3) N-Acetyl-L-glutamate 5-phosphate => N-Acetyl-L-glutamate 5-semialdehyde. N-Acetyl-L-glutamate 5-semialdehyde + Orthophosphate + NADP+ <=> N-Acetyl-L-glutamate 5-phosphate + NADPH + H+ (R03443, EC 1.2.1.38). Catalysed by N-acetyl-gamma-glutamyl-phosphate reductase: argC (BTD91_07555).
4) N-Acetyl-L-glutamate 5-semialdehyde => N-Acetylornithine. N-Acetylornithine + 2-Oxoglutarate <=> N-Acetyl-L-glutamate 5-semialdehyde + L-Glutamate (R02283, EC 2.6.1.11). Catalysed by acetylornithine/N-succinyldiaminopimelate aminotransferase: BTD91_07675.
5) N-Acetylornithine => L-Ornithine. N-Acetylornithine + H2O <=> Acetate + L-Ornithine (R00669, EC 3.5.1.16). Catalysed by acetylornithine deacetylase: argE (BTD91_07550).

[Leucine biosynthesis, 2-oxoisovalerate => 2-oxoisocaproate (module M00432, complete in this genome)]
1) 3-Methyl-2-oxobutanoic acid + Acetyl-CoA => alpha-Isopropylmalate. alpha-Isopropylmalate + CoA <=> Acetyl-CoA + 3-Methyl-2-oxobutanoic acid + H2O (R01213, EC 2.3.3.13). Catalysed by 2-isopropylmalate synthase: leuA (BTD91_04510).
2) alpha-Isopropylmalate => (2R,3S)-3-Isopropylmalate. alpha-Isopropylmalate <=> 2-Isopropylmaleate + H2O (R03968, EC 4.2.1.33). Catalysed by 3-isopropylmalate/(R)-2-methylmalate dehydratase large subunit: leuC (BTD91_04520); 3-isopropylmalate/(R)-2-methylmalate dehydratase small subunit: leuD (BTD91_04525). Then: (2R,3S)-3-Isopropylmalate <=> 2-Isopropylmaleate + H2O (R04001, EC 4.2.1.33). Catalysed by 3-isopropylmalate/(R)-2-methylmalate dehydratase large subunit: leuC; 3-isopropylmalate/(R)-2-methylmalate dehydratase small subunit: leuD.
3) (2R,3S)-3-Isopropylmalate => 4-Methyl-2-oxopentanoate. (2R,3S)-3-Isopropylmalate + NAD+ <=> (2S)-2-Isopropyl-3-oxosuccinate + NADH + H+ (R04426, EC 1.1.1.85). Catalysed by 3-isopropylmalate dehydrogenase: leuB (BTD91_04515). Then: 4-Methyl-2-oxopentanoate + CO2 <=> (2S)-2-Isopropyl-3-oxosuccinate (R01652). Non-enzymatic.

[Ectoine biosynthesis, aspartate => ectoine (module M00033, complete in this genome)]
1) L-Aspartate => 4-Phospho-L-aspartate. ATP + L-Aspartate <=> ADP + 4-Phospho-L-aspartate (R00480, EC 2.7.2.4). Catalysed by aspartate kinase: lysC (BTD91_04820), BTD91_08920, BTD91_17655.
2) 4-Phospho-L-aspartate => L-Aspartate 4-semialdehyde. L-Aspartate 4-semialdehyde + Orthophosphate + NADP+ <=> 4-Phospho-L-aspartate + NADPH + H+ (R02291, EC 1.2.1.11). Catalysed by aspartate-semialdehyde dehydrogenase: asd (BTD91_01780), BTD91_02005.
3) L-Aspartate 4-semialdehyde => L-2,4-Diaminobutanoate. L-Glutamate + L-Aspartate 4-semialdehyde <=> 2-Oxoglutarate + L-2,4-Diaminobutanoate (R06977, EC 2.6.1.76). Catalysed by diaminobutyrate-2-oxoglutarate transaminase: BTD91_00730, ectB (BTD91_17645).
4) L-2,4-Diaminobutanoate => N(gamma)-Acetyldiaminobutyrate. L-2,4-Diaminobutanoate + Acetyl-CoA <=> N(gamma)-Acetyldiaminobutyrate + CoA (R06978, EC 2.3.1.178). Catalysed by L-2,4-diaminobutyric acid acetyltransferase: ectA (BTD91_17640).
5) N(gamma)-Acetyldiaminobutyrate => Ectoine. N(gamma)-Acetyldiaminobutyrate <=> H2O + Ectoine (R06979, EC 4.2.1.108). Catalysed by L-ectoine synthase: BTD91_17650.

[Isoleucine biosynthesis, pyruvate => 2-oxobutanoate (module M00535, partly present)]
1) Pyruvate => (R)-2-Methylmalate. Reaction R07399. No gene is listed for this step.
2) (R)-2-Methylmalate => 2-Methylmaleate. (R)-2-Methylmalate <=> 2-Methylmaleate + H2O (R03896, EC 4.2.1.35). Catalysed by 3-isopropylmalate/(R)-2-methylmalate dehydratase large subunit: leuC; 3-isopropylmalate/(R)-2-methylmalate dehydratase small subunit: leuD.
3) 2-Methylmaleate => D-erythro-3-Methylmalate. 2-Methylmaleate + H2O <=> D-erythro-3-Methylmalate (R03898, EC 4.2.1.35). Catalysed by 3-isopropylmalate/(R)-2-methylmalate dehydratase large subunit: leuC; 3-isopropylmalate/(R)-2-methylmalate dehydratase small subunit: leuD.
4) D-erythro-3-Methylmalate => 2-Oxobutanoate. 2-Oxobutanoate + CO2 + NADH + H+ <=> D-erythro-3-Methylmalate + NAD+ (R00994, EC 1.1.1.85). Catalysed by 3-isopropylmalate dehydrogenase: leuB.

[Further reactions]
2-Oxoglutarate <=> L-Glutamate. L-Alanine + 2-Oxoglutarate <=> Pyruvate + L-Glutamate (R00258, EC 2.6.1.2). Catalysed by alanine-synthesizing transaminase: BTD91_10990.
Links 2-Oxoglutarate + L-Phenylalanine and L-Glutamate + Phenylpyruvate. L-Phenylalanine + 2-Oxoglutarate <=> Phenylpyruvate + L-Glutamate (R00694, EC 2.6.1.1). Catalysed by aspartate aminotransferase: BTD91_20065.
Links 2-Oxoglutarate + L-Tyrosine and L-Glutamate + 3-(4-Hydroxyphenyl)pyruvate. L-Tyrosine + 2-Oxoglutarate <=> 3-(4-Hydroxyphenyl)pyruvate + L-Glutamate (R00734, EC 2.6.1.1). Catalysed by aspartate aminotransferase: BTD91_20065.
2-Oxoglutarate => Succinyl-CoA. 2-Oxoglutarate + CoA + NAD+ <=> Succinyl-CoA + CO2 + NADH + H+ (R08549, EC 1.2.1.105). Catalysed by 2-oxoglutarate dehydrogenase E1 component: sucA (BTD91_02205); dihydrolipoyl dehydrogenase: BTD91_07585, lpdA (BTD91_09120); 2-oxoglutarate dehydrogenase E2 component (dihydrolipoamide succinyltransferase): odhB (BTD91_02200).
2-Oxoadipate => Glutaryl-CoA. 2-Oxoadipate + CoA + NAD+ <=> Glutaryl-CoA + CO2 + NADH + H+ (R01933, EC 1.2.1.-). Catalysed by dihydrolipoyl dehydrogenase: BTD91_07585, lpdA; 2-oxoglutarate dehydrogenase E2 component (dihydrolipoamide succinyltransferase): odhB.
2-Oxoadipate <=> L-2-Aminoadipate. L-2-Aminoadipate + 2-Oxoglutarate <=> 2-Oxoadipate + L-Glutamate (R01939, EC 2.6.1.39). Catalysed by 2-aminoadipate transaminase: BTD91_16740.
Pyruvate => Acetyl-CoA. Pyruvate + CoA + NAD+ <=> Acetyl-CoA + CO2 + NADH + H+ (R00209, EC 1.2.1.104). Catalysed by pyruvate dehydrogenase E1 component: aceE (BTD91_09110); dihydrolipoyl dehydrogenase: BTD91_07585, lpdA; pyruvate dehydrogenase E2 component (dihydrolipoyllysine-residue acetyltransferase): aceF (BTD91_09115).
3-Methyl-2-oxobutanoic acid => 2-Methylpropanoyl-CoA. 3-Methyl-2-oxobutanoic acid + CoA + NAD+ <=> 2-Methylpropanoyl-CoA + CO2 + NADH + H+ (R01210, EC 1.2.1.25). Catalysed by dihydrolipoyl dehydrogenase: BTD91_07585, lpdA.
2-Oxobutanoate <=> (S)-2-Aminobutanoate. (S)-2-Aminobutanoate + 2-Oxoglutarate <=> 2-Oxobutanoate + L-Glutamate (R10991, EC 2.6.1.42). Catalysed by branched-chain amino acid aminotransferase: BTD91_06375.
(S)-3-Methyl-2-oxopentanoic acid => (S)-2-Methylbutanoyl-CoA. (S)-3-Methyl-2-oxopentanoic acid + CoA + NAD+ <=> (S)-2-Methylbutanoyl-CoA + CO2 + NADH + H+ (R03171, EC 1.2.1.25). Catalysed by dihydrolipoyl dehydrogenase: BTD91_07585, lpdA.
Oxaloacetate <=> L-Aspartate. L-Aspartate + 2-Oxoglutarate <=> Oxaloacetate + L-Glutamate (R00355, EC 2.6.1.1). Catalysed by aspartate aminotransferase: BTD91_20065.
alpha-Isopropylmalate => (2R,3S)-3-Isopropylmalate. (2R,3S)-3-Isopropylmalate <=> alpha-Isopropylmalate (R10170, EC 4.2.1.33). Catalysed by 3-isopropylmalate/(R)-2-methylmalate dehydratase large subunit: leuC; 3-isopropylmalate/(R)-2-methylmalate dehydratase small subunit: leuD.
(2R,3S)-3-Isopropylmalate => 4-Methyl-2-oxopentanoate. (2R,3S)-3-Isopropylmalate + NAD+ <=> 4-Methyl-2-oxopentanoate + CO2 + NADH + H+ (R10052, EC 1.1.1.85). Catalysed by 3-isopropylmalate dehydrogenase: leuB.
4-Methyl-2-oxopentanoate <=> L-Leucine. L-Leucine + 2-Oxoglutarate <=> 4-Methyl-2-oxopentanoate + L-Glutamate (R01090, EC 2.6.1.42). Catalysed by branched-chain amino acid aminotransferase: BTD91_06375.
4-Methyl-2-oxopentanoate => 3-Methylbutanoyl-CoA. 4-Methyl-2-oxopentanoate + CoA + NAD+ <=> 3-Methylbutanoyl-CoA + CO2 + NADH + H+ (R01651, EC 1.2.1.25). Catalysed by dihydrolipoyl dehydrogenase: BTD91_07585, lpdA.
L-Alanine <=> Pyruvate. L-Alanine + Glyoxylate <=> Pyruvate + Glycine (R00369, EC 2.6.1.44, 2.6.1.-). Catalysed by alanine-glyoxylate transaminase / serine-glyoxylate transaminase / serine-pyruvate transaminase: BTD91_04815; 2-aminoadipate transaminase: BTD91_16740.
2-(2'-Methylthio)ethylmalic acid <=> 3-(2'-Methylthio)ethylmalic acid (R08620, EC 4.2.1.170). Catalysed by 3-isopropylmalate/(R)-2-methylmalate dehydratase large subunit: leuC.
Links 2-Oxo-5-methylthiopentanoic acid and Homomethionine. 2-Oxo-5-methylthiopentanoic acid + L-Amino acid <=> Homomethionine + 2-Oxo acid (R08622, EC 2.6.1.-). Catalysed by branched-chain amino acid aminotransferase: BTD91_06375.
2-(3'-Methylthio)propylmalic acid <=> 3-(3'-Methylthio)propylmalic acid (R08624, EC 4.2.1.170). Catalysed by 3-isopropylmalate/(R)-2-methylmalate dehydratase large subunit: leuC.
Links 2-Oxo-6-methylthiohexanoic acid and Dihomomethionine. 2-Oxo-6-methylthiohexanoic acid + L-Amino acid <=> Dihomomethionine + 2-Oxo acid (R08626, EC 2.6.1.-). Catalysed by branched-chain amino acid aminotransferase: BTD91_06375.
2-(4'-Methylthio)butylmalic acid <=> 3-(4'-Methylthio)butylmalic acid (R08628, EC 4.2.1.170). Catalysed by 3-isopropylmalate/(R)-2-methylmalate dehydratase large subunit: leuC.
2-(5'-Methylthio)pentylmalic acid <=> 3-(5'-Methylthio)pentylmalic acid (R08634, EC 4.2.1.170). Catalysed by 3-isopropylmalate/(R)-2-methylmalate dehydratase large subunit: leuC.
2-(6'-Methylthio)hexylmalic acid <=> 3-(6'-Methylthio)hexylmalic acid (R08641, EC 4.2.1.170). Catalysed by 3-isopropylmalate/(R)-2-methylmalate dehydratase large subunit: leuC.
2-(7'-Methylthio)heptylmalic acid <=> 3-(7'-Methylthio)heptylmalic acid (R08645, EC 4.2.1.170). Catalysed by 3-isopropylmalate/(R)-2-methylmalate dehydratase large subunit: leuC.

[Modules complete in this genome]
Valine/isoleucine biosynthesis, pyruvate => valine / 2-oxobutanoate => isoleucine (M00019)
Ornithine biosynthesis, glutamate => ornithine (M00028)
Ectoine biosynthesis, aspartate => ectoine (M00033)
Citrate cycle, first carbon oxidation, oxaloacetate => 2-oxoglutarate (M00010)
Citrate cycle, second carbon oxidation, 2-oxoglutarate => oxaloacetate (M00011)
Leucine biosynthesis, 2-oxoisovalerate => 2-oxoisocaproate (M00432)
Pyruvate oxidation, pyruvate => acetyl-CoA (M00307)
